Thermus_thermophilus_HB8_SEED_model (yw595/SEED): genome-scale metabolic model of Thermus thermophilus HB8
File Seed300852.3.xml in the GitHub repository yw595/SEED.

The model has 1011 reactions, 1009 metabolites and 671 genes. Metabolites by compartment: cytosol 868, extracellular 141.

Subsystems (reactions, genes):
- Reactions with no subsystem: 452, 244
- Exchange and demand reactions: 71, 0
- Fatty Acid Biosynthesis FASII: 32, 14
- pyrimidine conversions: 30, 18
- Coenzyme B12 biosynthesis: 23, 14
- Purine conversions: 23, 15
- Folate Biosynthesis: 19, 12
- Methionine Biosynthesis: 14, 11
- TCA Cycle: 14, 15
- Branched-Chain Amino Acid Biosynthesis: 13, 10
- Heme and Siroheme Biosynthesis: 13, 13
- De Novo Purine Biosynthesis: 11, 14
- Lysine biosynthesis AAA pathway 2: 10, 10
- Mevalonate Branch of Isoprenoid Biosynthesis: 10, 9
- Coenzyme A Biosynthesis: 10, 8
- Histidine Biosynthesis: 9, 9
- NAD and NADP cofactor biosynthesis global: 9, 10
- Arginine Biosynthesis: 9, 10
- Tryptophan synthesis: 9, 8
- Isoleucine degradation: 9, 22
- n-Phenylalkanoic acid degradation: 8, 8
- Riboflavin, FMN and FAD metabolism: 8, 5
- Thiamin biosynthesis: 8, 7
- Common Pathway For Synthesis of Aromatic Compounds (DAHP synthase to chorismate): 7, 7
- Cobalamin synthesis: 7, 7
- Pterin biosynthesis: 7, 3
- Leucine Degradation and HMG-CoA Metabolism: 7, 7
- Deoxyribose and Deoxynucleoside Catabolism: 6, 5
- Glycerol and Glycerol-3-phosphate Uptake and Utilization: 6, 4
- Valine degradation: 5, 9
- Proline Synthesis: 5, 5
- Polyamine Metabolism: 5, 6
- Pyruvate metabolism I: anaplerotic reactions, PEP: 5, 5
- Formaldehyde assimilation: Ribulose monophosphate pathway: 5, 4
- Glutamine, Glutamate, Aspartate and Asparagine Biosynthesis: 5, 9
- Pentose phosphate pathway: 4, 4
- Sialic Acid Metabolism: 4, 4
- Pyruvate metabolism II: acetyl-CoA, acetogenesis from pyruvate: 4, 5
- Threonine and Homoserine Biosynthesis: 4, 4
- Inorganic Sulfur Assimilation: 4, 3
- Glycolate, glyoxylate interconversions: 4, 1
- Butanol Biosynthesis: 3, 11
- Glycolysis and Gluconeogenesis: 3, 4
- Lactose and Galactose Uptake and Utilization: 3, 4
- Trehalose Biosynthesis: 3, 3
- Isoprenoid Biosynthesis: 3, 2
- Mannose Metabolism: 3, 3
- Aromatic amino acid degradation: 3, 4
- MLST: 3, 2
- Proline, 4-hydroxyproline uptake and utilization: 3, 2
- Ubiquinone Biosynthesis: 3, 5
- Macromolecule biosynthesis: 3, 100
- Inositol catabolism: 2, 1
- Pyruvate Alanine Serine Interconversions: 2, 4
- Alanine biosynthesis: 2, 2
- Threonine degradation: 2, 2
- D-ribose utilization: 2, 2
- Carotenoids: 2, 1
- Pyridoxin (Vitamin B6) Biosynthesis: 2, 3
- Arginine and Ornithine Degradation: 2, 2
- One-carbon metabolism by tetrahydropterines: 2, 2
- Glycine cleavage system: 2, 4
- Fermentations: Mixed acid: 2, 3
- Biphenyl Degradation: 2, 2
- Methylcitrate cycle: 2, 3
- Catechol branch of beta-ketoadipate pathway: 2, 2
- Methylglyoxal Metabolism: 2, 2
- Calvin-Benson cycle: 2, 3
- Glyoxylate bypass: 2, 2
- Acetyl-CoA fermentation to Butyrate: 1, 1
- Protocatechuate branch of beta-ketoadipate pathway: 1, 1
- CMP-N-acetylneuraminate Biosynthesis: 1, 1
- dTDP-rhamnose synthesis: 1, 1
- Teichoic and lipoteichoic acids biosynthesis: 1, 1
- Sucrose Metabolism: 1, 1
- Methicillin resistance in Staphylococci: 1, 1
- Entner-Doudoroff Pathway: 1, 1
- D-Tagatose and Galactitol Utilization: 1, 1
- Serine Biosynthesis: 1, 2
- LOS core oligosaccharide biosynthesis: 1, 1
- N-linked Glycosylation in Bacteria: 1, 1
- Protein Acetylation and Deacetylation in Bacteria: 1, 3
- Maltose and Maltodextrin Utilization: 1, 4
- Di-Inositol-Phosphate biosynthesis: 1, 1
- Phenylalanine synthesis: 1, 1
- D-galactarate, D-glucarate and D-glycerate catabolism: 1, 1
- Fermentations: Lactate: 1, 1
- Glycerolipid and Glycerophospholipid Metabolism in Bacteria: 1, 2
- Ribitol, Xylitol, Arabitol, Mannitol and Sorbitol utilization: 1, 1
- Sucrose utilization: 1, 1
- Hexitol degradation: 1, 1
- Serine-glyoxylate cycle: 1, 1
- Menaquinone and Phylloquinone Biosynthesis: 1, 2
- tRNA processing: 1, 5
- Glu-tRNA(Gln) transamidation: 1, 1
- Terminal cytochrome C oxidases: 1, 3
- Lysine Biosynthesis DAP Pathway: 1, 1
- Methionine Salvage: 1, 1
- Chorismate Synthesis: 1, 2
- tRNA modification Archaea Henri: 1, 1
- Propionyl-CoA to Succinyl-CoA Module: 1, 3
- Biotin biosynthesis: 1, 1
- Chitin and N-acetylglucosamine utilization: 1, 1
- D-Galacturonate Utilization: 1, 1
- Glyoxylate Synthesis: 1, 1

Biomass reaction Biomass: 34.7965 H2O + 40.1701 ATP + 0.00401358 NAD + 0.00401358 NADP + 0.00401358 CoA + 0.00401358 FAD + 0.00401358 Pyridoxal phosphate + 0.00401358 S-Adenosyl-L-methionine + 0.256013 L-Glutamate + 0.00401358 Heme + 0.00401358 Mn2+ + 0.595803 Glycine + 0.00401358 Zn2+ + 0.500058 L-Alanine + 0.209101 GTP + 0.333546 L-Lysine + 0.234679 L-Aspartate + 0.00401358 Sulfate + 0.288275 L-Arginine + 0.129877 CTP + 0.256013 L-Glutamine + 0.209702 L-Serine + 0.00401358 TPP + 0.00401358 Cu2+ + 0.149341 L-Methionine + 0.140267 UTP + 0.00401358 Ca2+ + 0.0551573 L-Tryptophan + 0.180562 L-Phenylalanine + 0.134251 L-Tyrosine + 0.0889802 L-Cysteine + 0.00401358 Tetrahydrofolate + 0.00401358 Cl- + 0.438657 L-Leucine + 0.00716548 dATP + 0.00401358 Putrescine + 0.0926226 L-Histidine + 0.215426 L-Proline + 0.234679 L-Asparagine + 0.00401358 Co2+ + 0.411598 L-Valine + 0.246647 L-Threonine + 0.00401358 Calomide + 0.00401358 10-Formyltetrahydrofolate + 0.00401358 K+ + 0.00401358 Riboflavin + 0.0163248 dGTP + 0.00401358 Mg_Mg + 0.00401358 Spermidine + 0.282551 L-Isoleucine + 0.00401358 5-Methyltetrahydrofolate + 0.0163248 dCTP + 0.00716548 TTP + 0.00401358 Siroheme + 0.0924765 Bactoprenyl diphosphate + 0.00401358 Fe2+ + 0.00401358 fe3 + 0.00401358 ACP + 0.00401358 Ubiquinone-8 + 0.0924765 Peptidoglycan polymer (n subunits) + Protein biosynthesis + DNA replication + RNA transcription => 40 ADP + 39.996 Phosphate + 0.602402 PPi + 40 H+ + 0.00401358 Dimethylbenzimidazole + 0.00401358 Cobinamide + Biomass + 0.00401358 apo-ACP + 0.0924765 Peptidoglycan polymer (n-1 subunits)